One subsystem of Path2Models BMID000000140604, a genome-scale metabolic model of Leptospirillum ferrooxidans (strain C2-3): 1 reaction and 1 gene.
The model assigns no subsystems; reactions are grouped by the KEGG pathway of their KEGG reaction, so a group may be only a fragment of its pathway. Arrows are two-way because the pipeline did not curate directions.

1. Palmitoyl-CoA hydrolase, EC 3.1.2.2, 3.1.2.22
   H2O + palmitoyl-CoA <-> H(+) + palmitate + CoA  (intracellular)
   Genes: LFE_1654
   KEGG R01274

Subsystem: Fatty acid elongation